Nicotinate and nicotinamide metabolism in Pelobacter propionicus (strain DSM 2379)
Subsystem of Path2Models BMID000000140880, a genome-scale metabolic model of Pelobacter propionicus (strain DSM 2379). It holds 15 reactions and 19 genes.
The model assigns no subsystems; reactions are grouped by the KEGG pathway of their KEGG reaction, so a group may be only a fragment of its pathway. Arrows are two-way because the pipeline did not curate directions.

- H(+) + hydrogen peroxide + Iminoaspartate <=> dioxygen + L-aspartate(1-) in the intracellular. L-aspartate:oxygen oxidoreductase (EC 1.4.3.16), encoded by Ppro_1736 or MetaCyc_GHL0_1768_MONOMER.
- H(+) + H(+) + Iminoaspartate + NADPH <=> L-aspartate(1-) + NADP(+) in the intracellular. L-aspartate:NADP+ oxidoreductase (deaminating) (EC 1.4.1.21), encoded by Ppro_1736.
- H(+) + H(+) + NADH(2-) + Iminoaspartate <=> L-aspartate(1-) + NAD(+) in the intracellular. L-aspartate:NAD+ oxidoreductase (deaminating) (EC 1.4.1.21), encoded by Ppro_1736.
- H2O + ATP + deamido-NAD(2-) + L-glutamine zwitterion <=> H(+) + diphosphate(3-) + AMP + NAD(+) + L-glutamate in the intracellular. Deamido-NAD+:L-glutamine amido-ligase (AMP-forming) (EC 6.3.1.5, 6.3.5.1), encoded by Ppro_2164 or Ppro_2868 or MetaCyc_GHL0_2200_MONOMER.
- H(+) + diphosphate(3-) + AMP + NAD(+) <=> NH4(+) + ATP + deamido-NAD(2-) in the intracellular. deamido-NAD+:ammonia ligase (AMP-forming) (EC 6.3.1.5, 6.3.5.1), encoded by Ppro_2868 or Ppro_2164 or MetaCyc_GHL0_2200_MONOMER or MetaCyc_GHL0_2917_MONOMER.
- H2O + deamido-NAD(2-) <=> 2 H(+) + AMP + nicotinate beta-D-ribonucleotide in the intracellular. Deamino-NAD+ nucleotidohydrolase (EC 3.6.1.22, 3.6.1.9), encoded by Ppro_2427.
- 2 H(+) + 5-phosphoribosyl diphosphate + quinolinate(2-) <=> diphosphate(3-) + CO(2) + nicotinate beta-D-ribonucleotide in the intracellular. Nicotinate-nucleotide:pyrophosphate phosphoribosyltransferase (carboxylating) (EC 2.4.2.19), encoded by Ppro_0653 or MetaCyc_GHL0_658_MONOMER.
- nicotinate beta-D-ribonucleotide + H2O <=> beta-D-ribosylnicotinate + phosphate in the intracellular. Nicotinate D-ribonucleotide phosphohydrolase (EC 3.1.3.5), encoded by Ppro_1070 or Ppro_2737 or Ppro_2800.
- H(+) + nicotinate beta-D-ribonucleotide + ATP <=> diphosphate(3-) + deamido-NAD(2-) in the intracellular. ATP:nicotinamide-nucleotide adenylyltransferase (EC 2.7.7.1, 2.7.7.18), encoded by Ppro_3614 or MetaCyc_GHL0_3673_MONOMER.
- H(+) + ATP + beta-nicotinamide D-ribonucleotide <=> diphosphate(3-) + NAD(+) in the intracellular. ATP:nicotinamide-nucleotide adenylyltransferase (EC 2.7.7.1, 2.7.7.18), encoded by Ppro_3614.
- H2O + NAD(+) <=> 2 H(+) + AMP + beta-nicotinamide D-ribonucleotide in the intracellular. NAD+ phosphohydrolase (EC 3.6.1.22, 3.6.1.9, 6.5.1.2), encoded by Ppro_2427.
- H2O + beta-nicotinamide D-ribonucleotide <=> beta-nicotinamide D-riboside + phosphate in the intracellular. Nicotinamide ribonucleotide phosphohydrolase (EC 3.1.3.5), encoded by Ppro_1070 or Ppro_2737 or Ppro_2800.
- H(+) + NADP(+) + ADP <=> ATP + NAD(+) in the intracellular. ATP:NAD+ 2'-phosphotransferase (EC 2.7.1.23), encoded by Ppro_1579 or MetaCyc_GHL0_1049_MONOMER or MetaCyc_GHL0_1605_MONOMER.
- NADPH + NAD(+) <=> NADH(2-) + NADP(+) in the intracellular. NADPH:NAD+ oxidoreductase (EC 1.6.1.1, 1.6.1.2), encoded by Ppro_1579.
- Iminoaspartate + glycerone phosphate <=> 2 H2O + quinolinate(2-) + phosphate in the intracellular. glycerone phosphate:iminosuccinate alkyltransferase (cyclizing) (EC 2.5.1.72), encoded by Ppro_3573 or MetaCyc_GHL0_3632_MONOMER.

Genes: Ppro_2427, Ppro_1736, MetaCyc_GHL0_1768_MONOMER, Ppro_3573, MetaCyc_GHL0_3632_MONOMER, Ppro_0653, MetaCyc_GHL0_658_MONOMER, Ppro_1070, Ppro_2737, Ppro_2800, Ppro_3614, MetaCyc_GHL0_3673_MONOMER, Ppro_2164, Ppro_2868, MetaCyc_GHL0_2200_MONOMER, MetaCyc_GHL0_2917_MONOMER, Ppro_1579, MetaCyc_GHL0_1049_MONOMER, MetaCyc_GHL0_1605_MONOMER